Pathway: Metabolic pathways - Pseudomonas putida DLL-E4 (part 10 of 10)
KEGG pathway ppud01100
Organism: Pseudomonas putida DLL-E4 (Prokaryotes > Bacteria > other Gammaproteobacteria > Pseudomonas)
Genes are placed on KEGG's reference pathway by orthology. The organism may not use every step.

Further reactions:
- Nicotinamide D-ribonucleotide <=> NAD+. ATP + Nicotinamide D-ribonucleotide <=> Diphosphate + NAD+ (R00137, EC 2.7.7.18). Catalysed by nicotinate-nucleotide adenylyltransferase: DW66_5042.
- Nicotinamide D-ribonucleotide <=> Nicotinate D-ribonucleotide. Nicotinamide D-ribonucleotide + H2O <=> Nicotinate D-ribonucleotide + Ammonia (R02322, EC 3.5.1.42). Catalysed by nicotinamide-nucleotide amidase: DW66_1171, DW66_1565, DW66_2519.
- Deoxyuridine <=> dUMP. dUMP + H2O <=> Deoxyuridine + Orthophosphate (R02102, EC 3.1.3.5). Catalysed by 5'-nucleotidase: DW66_2319; 5'/3'-nucleotidase: DW66_1165, DW66_1499.
- (R)-S-Lactoylglutathione <=> Methylglyoxal. (R)-S-Lactoylglutathione <=> Glutathione + Methylglyoxal (R02530, EC 4.4.1.5). Catalysed by lactoylglutathione lyase: DW66_3663.
- 2-Keto-D-gluconic acid <=> 6-Phospho-2-dehydro-D-gluconate. ATP + 2-Keto-D-gluconic acid <=> ADP + 6-Phospho-2-dehydro-D-gluconate (R02658, EC 2.7.1.13). Catalysed by dehydrogluconokinase: DW66_3114.
- 6-Phospho-2-dehydro-D-gluconate <=> 6-Phospho-D-gluconate. 6-Phospho-D-gluconate + NAD+ <=> 6-Phospho-2-dehydro-D-gluconate + NADH + H+ (R02032, EC 1.1.1.43). Catalysed by phosphogluconate 2-dehydrogenase: DW66_3112.
- 6-Phospho-2-dehydro-D-gluconate <=> 6-Phospho-D-gluconate. 6-Phospho-D-gluconate + NADP+ <=> 6-Phospho-2-dehydro-D-gluconate + NADPH + H+ (R02034, EC 1.1.1.43). Catalysed by phosphogluconate 2-dehydrogenase: DW66_3112.
- beta-D-Fructose 6-phosphate <=> alpha-D-Glucose 6-phosphate. alpha-D-Glucose 6-phosphate <=> beta-D-Fructose 6-phosphate (R02740, EC 5.3.1.9). Catalysed by glucose-6-phosphate isomerase: DW66_4938.
- 2-Deoxy-D-ribose 5-phosphate <=> Deoxyribose. 2-Deoxy-D-ribose 5-phosphate + ADP <=> Deoxyribose + ATP (R02750, EC 2.7.1.15). Catalysed by ribokinase: DW66_2278.
- 3-Oxoacyl-[acyl-carrier protein] <=> (3R)-3-Hydroxyacyl-[acyl-carrier protein]. (3R)-3-Hydroxyacyl-[acyl-carrier protein] + NADP+ <=> 3-Oxoacyl-[acyl-carrier protein] + NADPH + H+ (R02767, EC 1.1.1.100). Catalysed by 3-oxoacyl-[acyl-carrier protein] reductase: DW66_0598, DW66_1777, DW66_1834, DW66_2332.
- (3R)-3-Hydroxyacyl-[acyl-carrier protein] <=> trans-2,3-Dehydroacyl-[acyl-carrier protein]. (3R)-3-Hydroxyacyl-[acyl-carrier protein] <=> trans-2,3-Dehydroacyl-[acyl-carrier protein] + H2O (R10208, EC 4.2.1.59). Catalysed by 3-hydroxyacyl-[acyl-carrier protein] dehydratase / trans-2-decenoyl-[acyl-carrier protein] isomerase: DW66_4018; 3-hydroxyacyl-[acyl-carrier-protein] dehydratase: DW66_1147, DW66_1481.
- UDP-N-acetylmuramoyl-L-alanine <=> UDP-N-acetylmuramoyl-L-alanyl-D-glutamate. ATP + UDP-N-acetylmuramoyl-L-alanine + D-Glutamate <=> ADP + Orthophosphate + UDP-N-acetylmuramoyl-L-alanyl-D-glutamate (R02783, EC 6.3.2.9). Catalysed by UDP-N-acetylmuramoylalanine--D-glutamate ligase: DW66_4748.
- UDP-N-acetylmuramoyl-L-alanyl-gamma-D-glutamyl-L-lysine <=> UDPMurNAc(oyl-L-Ala-D-gamma-Glu-L-Lys-D-Ala-D-Ala). ATP + UDP-N-acetylmuramoyl-L-alanyl-gamma-D-glutamyl-L-lysine + D-Alanyl-D-alanine <=> ADP + Orthophosphate + UDPMurNAc(oyl-L-Ala-D-gamma-Glu-L-Lys-D-Ala-D-Ala) (R04573, EC 6.3.2.10). Catalysed by UDP-N-acetylmuramoyl-tripeptide--D-alanyl-D-alanine ligase: DW66_4750.
- UDPMurNAc(oyl-L-Ala-D-gamma-Glu-L-Lys-D-Ala-D-Ala) <=> MurAc(oyl-L-Ala-D-gamma-Glu-L-Lys-D-Ala-D-Ala)-diphospho-undecaprenol. UDPMurNAc(oyl-L-Ala-D-gamma-Glu-L-Lys-D-Ala-D-Ala) + di-trans,poly-cis-Undecaprenyl phosphate <=> UMP + MurAc(oyl-L-Ala-D-gamma-Glu-L-Lys-D-Ala-D-Ala)-diphospho-undecaprenol (R05629, EC 2.7.8.13). Catalysed by phospho-N-acetylmuramoyl-pentapeptide-transferase: DW66_4749.
- MurAc(oyl-L-Ala-D-gamma-Glu-L-Lys-D-Ala-D-Ala)-diphospho-undecaprenol <=> Undecaprenyl-diphospho-N-acetylmuramoyl-(N-acetylglucosamine)-L-alanyl-gamma-D-glutamyl-L-lysyl-D-alanyl-D-alanine. MurAc(oyl-L-Ala-D-gamma-Glu-L-Lys-D-Ala-D-Ala)-diphospho-undecaprenol + UDP-N-acetyl-alpha-D-glucosamine <=> Undecaprenyl-diphospho-N-acetylmuramoyl-(N-acetylglucosamine)-L-alanyl-gamma-D-glutamyl-L-lysyl-D-alanyl-D-alanine + UDP (R05662, EC 2.4.1.227). Catalysed by UDP-N-acetylglucosamine--N-acetylmuramyl-(pentapeptide) pyrophosphoryl-undecaprenol N-acetylglucosamine transferase: DW66_4746.
- XTP <=> Xanthosine 5'-phosphate. XTP + H2O <=> Xanthosine 5'-phosphate + Diphosphate (R02720, EC 3.6.1.66). Catalysed by XTP/dITP diphosphohydrolase: DW66_5337.
- 5-Hydroxyindoleacetaldehyde <=> Serotonin. Serotonin + H2O + Oxygen <=> 5-Hydroxyindoleacetaldehyde + Ammonia + Hydrogen peroxide (R02908, EC 1.4.3.4). Catalysed by monoamine oxidase: DW66_5217.
- Pantetheine <=> Pantetheine 4'-phosphate. ATP + Pantetheine <=> ADP + Pantetheine 4'-phosphate (R02971, EC 2.7.1.33). Catalysed by type III pantothenate kinase: DW66_0447.
- UDP-N-acetylmuramoyl-L-alanine <=> UDP-N-acetylmuramate. ATP + UDP-N-acetylmuramate + L-Alanine <=> ADP + Orthophosphate + UDP-N-acetylmuramoyl-L-alanine (R03193, EC 6.3.2.8). Catalysed by UDP-N-acetylmuramate--alanine ligase: DW66_4745.
- O-Acetyl-L-homoserine <=> L-Cystathionine. O-Acetyl-L-homoserine + L-Cysteine <=> L-Cystathionine + Acetate (R03217, EC 2.5.1.48). Catalysed by cystathionine gamma-synthase: DW66_0666.
- 4-Trimethylammoniobutanal <=> 4-Trimethylammoniobutanoate. 4-Trimethylammoniobutanal + NAD+ + H2O <=> 4-Trimethylammoniobutanoate + NADH + H+ (R03283, EC 1.2.1.3). Catalysed by aldehyde dehydrogenase (NAD+): DW66_3459, DW66_3578, DW66_3595.
- 2-Carboxy-2,5-dihydro-5-oxofuran-2-acetate <=> 3-Carboxy-cis,cis-muconate (R03307, EC 5.5.1.2). Catalysed by 3-carboxy-cis,cis-muconate cycloisomerase: DW66_4662.
- 3-Carboxy-cis,cis-muconate <=> 3,4-Dihydroxybenzoate. 3,4-Dihydroxybenzoate + Oxygen <=> 3-Carboxy-cis,cis-muconate (R01631, EC 1.13.11.3). Catalysed by protocatechuate 3,4-dioxygenase, alpha subunit: DW66_4877; protocatechuate 3,4-dioxygenase, beta subunit: DW66_4878.
- 2-Carboxy-2,5-dihydro-5-oxofuran-2-acetate <=> 2-Oxo-2,3-dihydrofuran-5-acetate. 2-Carboxy-2,5-dihydro-5-oxofuran-2-acetate <=> 2-Oxo-2,3-dihydrofuran-5-acetate + CO2 (R03470, EC 4.1.1.44). Catalysed by 4-carboxymuconolactone decarboxylase: DW66_0920, DW66_3413, DW66_4660.
- 3'-AMP <=> Adenosine. 3'-AMP + H2O <=> Adenosine + Orthophosphate (R01562, EC 3.1.3.6). Catalysed by 5'/3'-nucleotidase: DW66_1165, DW66_1499.
- 3'-UMP <=> Uridine. 3'-UMP + H2O <=> Uridine + Orthophosphate (R01877, EC 3.1.3.6). Catalysed by 5'/3'-nucleotidase: DW66_1165, DW66_1499.
- Carbamate <=> Carbamoyl phosphate. ATP + Carbamate <=> ADP + Carbamoyl phosphate (R01395, EC 2.7.2.2, 6.3.5.5). Catalysed by carbamate kinase: DW66_0987, DW66_1312; carbamoyl-phosphate synthase large subunit: DW66_4961; carbamoyl-phosphate synthase small subunit: DW66_4962.
- Hydrogen selenide <=> Selenophosphoric acid. ATP + Hydrogen selenide + H2O <=> AMP + Selenophosphoric acid + Orthophosphate (R03595, EC 2.7.9.3). Catalysed by selenide, water dikinase: DW66_0844.
- Selenophosphoric acid <=> L-Selenocysteinyl-tRNA(Sec). L-Seryl-tRNA(Sec) + Selenophosphoric acid <=> L-Selenocysteinyl-tRNA(Sec) + Orthophosphate (R08219, EC 2.9.1.1). Catalysed by L-seryl-tRNA(Ser) seleniumtransferase: DW66_0503.
- Glutaminyl-tRNA <=> L-Glutamine. ATP + L-Glutamine + tRNA(Gln) <=> AMP + Diphosphate + Glutaminyl-tRNA (R03652, EC 6.1.1.18). Catalysed by glutaminyl-tRNA synthetase: DW66_3274.
- 2-Dehydro-3-deoxy-L-fuconate <=> L-Fuconate. L-Fuconate <=> 2-Dehydro-3-deoxy-L-fuconate + H2O (R03688, EC 4.2.1.68). Catalysed by L-fuconate dehydratase: DW66_2690.
- Aminoacetone <=> Methylglyoxal. Aminoacetone + H2O + Oxygen <=> Methylglyoxal + Ammonia + Hydrogen peroxide (R02529, EC 1.4.3.4). Catalysed by monoamine oxidase: DW66_5217.
- Phylloquinone <=> Phylloquinol. Phylloquinone + NADH + H+ <=> Phylloquinol + NAD+ (R03816, EC 1.6.5.2). Catalysed by NAD(P)H dehydrogenase (quinone): DW66_3458; NAD(P)H dehydrogenase (quinone): DW66_1219, DW66_1581.
- Glutaminyl-tRNA <=> L-Glutamyl-tRNA(Gln). Glutaminyl-tRNA + L-Glutamate + Orthophosphate + ADP <=> L-Glutamyl-tRNA(Gln) + L-Glutamine + ATP + H2O (R03905, EC 6.3.5.7). Catalysed by aspartyl-tRNA(Asn)/glutamyl-tRNA(Gln) amidotransferase subunit A: DW66_0856, DW66_0924; aspartyl-tRNA(Asn)/glutamyl-tRNA(Gln) amidotransferase subunit B: DW66_0923; aspartyl-tRNA(Asn)/glutamyl-tRNA(Gln) amidotransferase subunit C: DW66_0925.
- 3'-CMP <=> Cytidine. 3'-CMP + H2O <=> Cytidine + Orthophosphate (R02370, EC 3.1.3.6). Catalysed by 5'/3'-nucleotidase: DW66_1165, DW66_1499.
- 2-Hydroxyglutarate <=> 2-Hydroxyglutaryl-CoA. Acetyl-CoA + 2-Hydroxyglutarate <=> Acetate + 2-Hydroxyglutaryl-CoA (R04000, EC 2.8.3.12). Catalysed by glutaconate CoA-transferase, subunit A: DW66_4666; glutaconate CoA-transferase, subunit B: DW66_4665.
- 3-Hydroxyisovaleryl-CoA <=> 3-Methylcrotonyl-CoA. 3-Hydroxyisovaleryl-CoA <=> 3-Methylcrotonyl-CoA + H2O (R04137, EC 4.2.1.17). Catalysed by enoyl-CoA hydratase: DW66_2077, DW66_2945; 3-hydroxyacyl-CoA dehydrogenase / enoyl-CoA hydratase / 3-hydroxybutyryl-CoA epimerase / enoyl-CoA isomerase: DW66_1992.
- 2-Aminoethylphosphonate <=> Phosphonoacetaldehyde. 2-Aminoethylphosphonate + Pyruvate <=> Phosphonoacetaldehyde + L-Alanine (R04152, EC 2.6.1.37). Catalysed by 2-aminoethylphosphonate-pyruvate transaminase: DW66_2068.
- (2S,3S)-3-Hydroxy-2-methylbutanoyl-CoA <=> 2-Methylacetoacetyl-CoA. (2S,3S)-3-Hydroxy-2-methylbutanoyl-CoA + NAD+ <=> 2-Methylacetoacetyl-CoA + NADH + H+ (R04203, EC 1.1.1.35). Catalysed by 3-hydroxyacyl-CoA dehydrogenase / enoyl-CoA hydratase / 3-hydroxybutyryl-CoA epimerase / enoyl-CoA isomerase: DW66_1992.
- (2S,3S)-3-Hydroxy-2-methylbutanoyl-CoA <=> 2-Methylbut-2-enoyl-CoA. (2S,3S)-3-Hydroxy-2-methylbutanoyl-CoA <=> 2-Methylbut-2-enoyl-CoA + H2O (R04204, EC 4.2.1.17). Catalysed by enoyl-CoA hydratase: DW66_2077, DW66_2945; 3-hydroxyacyl-CoA dehydrogenase / enoyl-CoA hydratase / 3-hydroxybutyryl-CoA epimerase / enoyl-CoA isomerase: DW66_1992.
- 2-Methylbut-2-enoyl-CoA <=> (S)-2-Methylbutanoyl-CoA. (S)-2-Methylbutanoyl-CoA + Acceptor <=> 2-Methylbut-2-enoyl-CoA + Reduced acceptor (R03172, EC 1.3.8.1, 1.3.8.7). Catalysed by butyryl-CoA dehydrogenase: DW66_2076; acyl-CoA dehydrogenase: DW66_3464, DW66_3708.
- 5-Hydroxyindoleacetaldehyde <=> 5-Hydroxyindoleacetate. 5-Hydroxyindoleacetaldehyde + NAD+ + H2O <=> 5-Hydroxyindoleacetate + H+ + NADH (R04903, EC 1.2.1.3). Catalysed by aldehyde dehydrogenase (NAD+): DW66_3459, DW66_3578, DW66_3595.
- 5-Hydroxykynurenamine <=> 4,6-Dihydroxyquinoline. 5-Hydroxykynurenamine + H2O + Oxygen <=> 4,6-Dihydroxyquinoline + Ammonia + Hydrogen peroxide + H2O (R04908, EC 1.4.3.4). Catalysed by monoamine oxidase: DW66_5217.
- 5-Hydroxykynurenamine <=> 5-Hydroxykynurenine. 5-Hydroxykynurenamine + CO2 <=> 5-Hydroxykynurenine (R04909, EC 4.1.1.28). Catalysed by aromatic-L-amino-acid/L-tryptophan decarboxylase: DW66_2355.
- Se-Methyl-L-selenocysteine <=> Methaneselenol. Se-Methyl-L-selenocysteine + H2O <=> Pyruvate + Ammonia + Methaneselenol (R09366, EC 4.4.1.1). Catalysed by cystathionine gamma-lyase: DW66_4393.
- L-Selenocysteine <=> L-Selenocystathionine. O-Phosphorylhomoserine + L-Selenocysteine <=> L-Selenocystathionine + Orthophosphate (R04944, EC 2.5.1.48). Catalysed by cystathionine gamma-synthase: DW66_0666.
- Selenohomocysteine <=> L-Selenomethionine. Selenohomocysteine + 5-Methyltetrahydropteroyltri-L-glutamate <=> L-Selenomethionine + Tetrahydropteroyltri-L-glutamate (R09365, EC 2.1.1.13, 2.1.1.14). Catalysed by 5-methyltetrahydrofolate--homocysteine methyltransferase: DW66_2217; 5-methyltetrahydropteroyltriglutamate--homocysteine methyltransferase: DW66_4858.
- L-Selenomethionine <=> Methaneselenol. L-Selenomethionine + H2O <=> Methaneselenol + Ammonia + 2-Oxobutanoate (R04770, EC 4.4.1.1, 4.4.1.11). Catalysed by cystathionine gamma-lyase: DW66_4393; methionine-gamma-lyase: DW66_4775.
- L-Selenomethionine <=> Selenomethionyl-tRNA(Met). ATP + L-Selenomethionine + tRNA(Met) <=> AMP + Diphosphate + Selenomethionyl-tRNA(Met) (R04773, EC 6.1.1.10). Catalysed by methionyl-tRNA synthetase: DW66_4549.
- L-Selenocysteine <=> L-Selenocystathionine. O-Succinyl-L-homoserine + L-Selenocysteine <=> L-Selenocystathionine + Succinate (R04946, EC 2.5.1.48). Catalysed by cystathionine gamma-synthase: DW66_0666.
- Guanosine 3'-phosphate <=> Guanosine. Guanosine 3'-phosphate + H2O <=> Guanosine + Orthophosphate (R02148, EC 3.1.3.6). Catalysed by 5'/3'-nucleotidase: DW66_1165, DW66_1499.
- Ethanol <=> Acetaldehyde. Ethanol + 2 Ferricytochrome c <=> 2 Ferrocytochrome c + Acetaldehyde + 2 H+ (R05198, EC 1.1.2.8). Catalysed by alcohol dehydrogenase (cytochrome c): DW66_2478, DW66_2483, DW66_4707.
- trans-3-Chloroacrylic acid <=> trans-3-Chloroallyl aldehyde. trans-3-Chloroallyl aldehyde + H2O <=> trans-3-Chloroacrylic acid + 2 H+ (R05237, EC 1.2.1.3). Catalysed by aldehyde dehydrogenase (NAD+): DW66_3459, DW66_3578, DW66_3595.
- trans-3-Chloroallyl aldehyde <=> trans-3-Chloro-2-propene-1-ol. trans-3-Chloro-2-propene-1-ol + NAD+ <=> trans-3-Chloroallyl aldehyde + NADH + H+ (R05233, EC 1.1.1.1). Catalysed by S-(hydroxymethyl)glutathione dehydrogenase / alcohol dehydrogenase: DW66_1161, DW66_1495; alcohol dehydrogenase, propanol-preferring: DW66_3750.
- cis-3-Chloroacrylic acid <=> cis-3-Chloroallyl aldehyde. cis-3-Chloroallyl aldehyde + H2O <=> cis-3-Chloroacrylic acid + 2 H+ (R05238, EC 1.2.1.3). Catalysed by aldehyde dehydrogenase (NAD+): DW66_3459, DW66_3578, DW66_3595.
- cis-3-Chloroallyl aldehyde <=> cis-3-Chloro-2-propene-1-ol. cis-3-Chloro-2-propene-1-ol + NAD+ <=> cis-3-Chloroallyl aldehyde + NADH + H+ (R05234, EC 1.1.1.1). Catalysed by S-(hydroxymethyl)glutathione dehydrogenase / alcohol dehydrogenase: DW66_1161, DW66_1495; alcohol dehydrogenase, propanol-preferring: DW66_3750.
- Chloroacetic acid <=> Chloroacetaldehyde. Chloroacetaldehyde + NAD+ + H2O <=> Chloroacetic acid + NADH + H+ (R05286, EC 1.2.1.3). Catalysed by aldehyde dehydrogenase (NAD+): DW66_3459, DW66_3578, DW66_3595.
- Chloroacetaldehyde <=> 2-Chloroethanol. 2-Chloroethanol + 2 Ferricytochrome c <=> Chloroacetaldehyde + 2 Ferrocytochrome c + 2 H+ (R05285, EC 1.1.2.8). Catalysed by alcohol dehydrogenase (cytochrome c): DW66_2478, DW66_2483, DW66_4707.
- 2-Chloromaleylacetate <=> 2-Maleylacetate. 2-Chloromaleylacetate + NADH <=> 2-Maleylacetate + NAD+ + Cl- (R05355, EC 1.3.1.32). Catalysed by maleylacetate reductase: DW66_3577, DW66_3594.
- Fluorene <=> Fluoren-9-ol. Fluorene + Oxygen + NADH + H+ <=> Fluoren-9-ol + NAD+ + H2O (R05422, EC 1.14.12.12, 1.14.12.-). Catalysed by naphthalene 1,2-dioxygenase ferredoxin component: DW66_2865.
- D-Galactarate <=> 5-Dehydro-4-deoxy-D-glucarate. D-Galactarate <=> 5-Dehydro-4-deoxy-D-glucarate + H2O (R05608, EC 4.2.1.42). Catalysed by galactarate dehydratase: DW66_3366.
- Cobalt-precorrin 3 <=> Cobalt-precorrin 4. Cobalt-precorrin 3 + S-Adenosyl-L-methionine <=> Cobalt-precorrin 4 + S-Adenosyl-L-homocysteine (R05809, EC 2.1.1.131). Catalysed by cobalt-precorrin 5A hydrolase / cobalt-factor III methyltransferase / precorrin-3B C17-methyltransferase: DW66_5061.
- L-Allothreonine <=> Glycine. L-Allothreonine <=> Glycine + Acetaldehyde (R06171, EC 4.1.2.48). Catalysed by threonine aldolase: DW66_0325.
- Anthracene <=> Anthracene-cis-1,2-dihydrodiol. Anthracene + Oxygen + NADH + H+ <=> Anthracene-cis-1,2-dihydrodiol + NAD+ (R07704, EC 1.14.12.12). Catalysed by naphthalene 1,2-dioxygenase ferredoxin component: DW66_2865.
- 2-Fluorobenzoate <=> 2-Fluorocyclohexadiene-cis,cis-1,2-diol-1-carboxylate. 2-Fluorobenzoate + NADH + H+ + Oxygen <=> 2-Fluorocyclohexadiene-cis,cis-1,2-diol-1-carboxylate + NAD+ (R08100, EC 1.14.12.10). Catalysed by benzoate/toluate 1,2-dioxygenase subunit alpha: DW66_3025; benzoate/toluate 1,2-dioxygenase subunit beta: DW66_3024; benzoate/toluate 1,2-dioxygenase reductase component: DW66_3023.
- 3-Fluorobenzoate <=> 5-Fluorocyclohexadiene-cis,cis-1,2-diol-1-carboxylate. 3-Fluorobenzoate + NADH + H+ + Oxygen <=> 5-Fluorocyclohexadiene-cis,cis-1,2-diol-1-carboxylate + NAD+ (R08109, EC 1.14.12.10). Catalysed by benzoate/toluate 1,2-dioxygenase subunit alpha: DW66_3025; benzoate/toluate 1,2-dioxygenase subunit beta: DW66_3024; benzoate/toluate 1,2-dioxygenase reductase component: DW66_3023.
- 5-Fluorocyclohexadiene-cis,cis-1,2-diol-1-carboxylate <=> 4-Fluorocatechol. 5-Fluorocyclohexadiene-cis,cis-1,2-diol-1-carboxylate + NAD+ <=> 4-Fluorocatechol + NADH + CO2 + H+ (R08112, EC 1.3.1.25). Catalysed by dihydroxycyclohexadiene carboxylate dehydrogenase: DW66_3021.
- 4-Fluorocatechol <=> 3-Fluoro-cis,cis-muconate. 4-Fluorocatechol + Oxygen <=> 3-Fluoro-cis,cis-muconate (R08115, EC 1.13.11.1). Catalysed by catechol 1,2-dioxygenase: DW66_3019, DW66_3450.
- 3-Fluoro-cis,cis-muconate <=> 4-Fluoromuconolactone (R08116, EC 5.5.1.1). Catalysed by muconate cycloisomerase: DW66_3452.
- 4-Fluorobenzoate <=> 4-Fluorocyclohexadiene-cis,cis-1,2-diol-1-carboxylate. 4-Fluorobenzoate + NADH + H+ + Oxygen <=> 4-Fluorocyclohexadiene-cis,cis-1,2-diol-1-carboxylate + NAD+ (R08110, EC 1.14.12.10). Catalysed by benzoate/toluate 1,2-dioxygenase subunit alpha: DW66_3025; benzoate/toluate 1,2-dioxygenase subunit beta: DW66_3024; benzoate/toluate 1,2-dioxygenase reductase component: DW66_3023.
- 4-Fluorocyclohexadiene-cis,cis-1,2-diol-1-carboxylate <=> 4-Fluorocatechol. 4-Fluorocyclohexadiene-cis,cis-1,2-diol-1-carboxylate + NAD+ <=> 4-Fluorocatechol + NADH + CO2 + H+ (R08113, EC 1.3.1.25). Catalysed by dihydroxycyclohexadiene carboxylate dehydrogenase: DW66_3021.
- Ethanol <=> Acetaldehyde. Ethanol + Ubiquinone <=> Acetaldehyde + Ubiquinol (R09479, EC 1.1.5.5). Catalysed by alcohol dehydrogenase (quinone), cytochrome c subunit: DW66_3117, DW66_3382.
- Linamarin <=> Acetone cyanohydrin. Linamarin + H2O <=> Acetone cyanohydrin + beta-D-Glucose (R10040, EC 3.2.1.21). Catalysed by beta-glucosidase: DW66_4636.
- Propane-1,2-diol <=> Hydroxyacetone. Propane-1,2-diol + NAD+ <=> Hydroxyacetone + NADH + H+ (R10717, EC 1.1.1.6). Catalysed by glycerol dehydrogenase: DW66_2496, DW66_2499.
- (2-Amino-1-hydroxyethyl)phosphonate <=> Glycine. (2-Amino-1-hydroxyethyl)phosphonate + Oxygen <=> Glycine + Orthophosphate (R10722, EC 1.13.11.78). Catalysed by 2-amino-1-hydroxyethylphosphonate dioxygenase (glycine-forming): DW66_5375.
- L-Allothreonine <=> L-2-Amino-3-oxobutanoic acid. L-Allothreonine + NADP+ <=> L-2-Amino-3-oxobutanoic acid + NADPH + H+ (R10851, EC 1.1.1.381). Catalysed by 3-hydroxy acid dehydrogenase / malonic semialdehyde reductase: DW66_0498, DW66_5098.
- (S)-2-Aminobutanoate <=> 2-Oxobutanoate. (S)-2-Aminobutanoate + 2-Oxoglutarate <=> 2-Oxobutanoate + L-Glutamate (R10991, EC 2.6.1.42). Catalysed by branched-chain amino acid aminotransferase: DW66_2831.
- (S)-2-Aminobutanoate <=> gamma-L-Glutamyl-L-2-aminobutyrate. ATP + L-Glutamate + (S)-2-Aminobutanoate <=> ADP + Orthophosphate + gamma-L-Glutamyl-L-2-aminobutyrate (R10993, EC 6.3.2.2). Catalysed by glutamate---cysteine ligase: DW66_0246.
- gamma-L-Glutamyl-L-2-aminobutyrate <=> Ophthalmate. ATP + gamma-L-Glutamyl-L-2-aminobutyrate + Glycine <=> ADP + Orthophosphate + Ophthalmate (R10994, EC 6.3.2.3). Catalysed by glutathione synthase: DW66_5228.
- H. pylori KDO2-lipid IVA <=> Stearoyl-KDO2-lipid IVA. Octadecanoyl-[acyl-carrier protein] + H. pylori KDO2-lipid IVA <=> Stearoyl-KDO2-lipid IVA + Acyl-carrier protein (R12193, EC 2.3.1.-). Catalysed by Kdo2-lipid IVA lauroyltransferase/acyltransferase: DW66_0038, DW66_1305, DW66_1665.
- Acyl-[acyl-carrier protein] <=> Acyl phosphate. Acyl-[acyl-carrier protein] + Orthophosphate <=> Acyl phosphate + Acyl-carrier protein (R12240, EC 2.3.1.274). Catalysed by phosphate acyltransferase: DW66_1832.
- Daidzin <=> Daidzein. Daidzin + H2O <=> Daidzein + beta-D-Glucose (R13051, EC 3.2.1.21). Catalysed by beta-glucosidase: DW66_4636.
- Acyl-[acyl-carrier protein] + Malonyl-[acyl-carrier protein] <=> 3-Oxoacyl-[acyl-carrier protein] + CO2 + Acyl-carrier protein (R02768, EC 2.3.1.179, 2.3.1.41). Catalysed by 3-oxoacyl-[acyl-carrier-protein] synthase I: DW66_4019; 3-oxoacyl-[acyl-carrier-protein] synthase II: DW66_1836.

Other genes on the map:
- DW66_4081: cbb3-type cytochrome c oxidase subunit I [K00404; EC 7.1.1.9]
- DW66_4085: cbb3-type cytochrome c oxidase subunit I [K00404; EC 7.1.1.9]
- DW66_4082: cbb3-type cytochrome c oxidase subunit II [K00405]
- DW66_4086: cbb3-type cytochrome c oxidase subunit II [K00405]
- DW66_4084: cbb3-type cytochrome c oxidase subunit III [K00406]
- DW66_4088: cbb3-type cytochrome c oxidase subunit III [K00406]
- DW66_4083: cbb3-type cytochrome c oxidase, CcoQ subunit [K00407]
- DW66_4087: cbb3-type cytochrome c oxidase, CcoQ subunit [K00407]
- DW66_4766: ubiquinol-cytochrome c reductase, iron-sulfur subunit [K00411; EC 7.1.1.8]
- DW66_4765: cytochrome b/b6 domain-containing protein [K00412]
- DW66_4764: ubiquinol-cytochrome c reductase, cytochrome c1 [K00413]
- DW66_0219: fatty acid desaturase [K00507; EC 1.14.19.1]
- DW66_0011: F0F1 ATP synthase subunit A [K02108]
- DW66_0009: F0F1 ATP synthase subunit B [K02109]
- DW66_0010: ATP synthase C chain [K02110]
- DW66_0007: F0F1 ATP synthase subunit alpha [K02111; EC 7.1.2.2, 7.2.2.1]
- DW66_0005: F0F1 ATP synthase subunit beta [K02112; EC 7.1.2.2, 7.2.2.1]
- DW66_0008: F0F1 ATP synthase subunit delta [K02113]
- DW66_0004: F0F1 ATP synthase subunit epsilon [K02114]
- DW66_0006: F0F1 ATP synthase subunit gamma [K02115]
- DW66_0079: cytochrome C oxidase assembly protein [K02258]
- DW66_0078: cytochrome c oxidase subunit I [K02274; EC 7.1.1.9]
- DW66_0077: cytochrome c oxidase subunit II [K02275; EC 7.1.1.9]
- DW66_0080: cytochrome c oxidase subunit III [K02276; EC 7.1.1.9]
- DW66_0830: cytochrome o ubiquinol oxidase subunit 3 [K02299]
- DW66_0831: cytochrome o ubiquinol oxidase protein cyoD [K02300]
- DW66_0350: lipopolysaccharide heptosyltransferase I [K02841; EC 2.4.99.23]
- DW66_0349: lipopolysaccharide heptosyltransferase II [K02843; EC 2.4.99.24]
- DW66_0351: lipopolysaccharide core biosynthesis protein WaaG [K02844; EC 2.4.1.-]
- DW66_0352: lipopolysaccharide kinase [K02848; EC 2.7.1.235]
- DW66_4752: peptidoglycan glycosyltransferase [K03587; EC 3.4.16.4]
- DW66_5344: peptidoglycan transglycosylase [K03814; EC 2.4.99.28]
- DW66_0637: FAD-dependent pyridine nucleotide-disulfide oxidoreductase [K03885; EC 1.6.5.9]
- DW66_2794: FAD-dependent pyridine nucleotide-disulfide oxidoreductase [K03885; EC 1.6.5.9]
- DW66_3405: FAD-dependent pyridine nucleotide-disulfide oxidoreductase [K03885; EC 1.6.5.9]
- DW66_4916: penicillin-binding protein 1B [K05365; EC 2.4.99.28, 3.4.16.4]
- DW66_5321: penicillin-binding protein 1A [K05366; EC 2.4.99.28, 3.4.16.4]
- DW66_0587: penicillin-binding protein 1C [K05367; EC 2.4.99.28]
- DW66_3479: penicillin-binding protein 2 [K05515; EC 3.4.16.4]
- DW66_5039: penicillin-binding protein 2 [K05515; EC 3.4.16.4]
- DW66_5035: serine-type D-Ala-D-Ala carboxypeptidase [K07258; EC 3.4.16.4]
- DW66_1953: D-alanyl-D-alanine carboxypeptidase/D-alanyl-D-alanine-endopeptidase [K07259; EC 3.4.16.4, 3.4.21.-]
- DW66_3676: L-ornithine N5-oxygenase PvdA [K10531; EC 1.14.13.195, 1.14.13.196]
- DW66_1002: N-acylglucosamine 2-epimerase [K18479; EC 5.3.1.31]
- DW66_1327: N-acylglucosamine 2-epimerase [K18479; EC 5.3.1.31]
- DW66_5370: Phosphoserine phosphatase [K21830; EC 3.1.3.75]
- DW66_5395: fumarylacetoacetate (FAA) hydrolase [K29029; EC 5.3.2.2]

Modules complete in this genome:
- Valine/isoleucine biosynthesis, pyruvate => valine / 2-oxobutanoate => isoleucine (M00019)
- Serine biosynthesis, glycerate-3P => serine (M00020)
- Cysteine biosynthesis, serine => cysteine (M00021)
- Shikimate pathway, phosphoenolpyruvate + erythrose-4P => chorismate (M00022)
- Tryptophan biosynthesis, chorismate => tryptophan (M00023)
- Phenylalanine biosynthesis, chorismate => phenylpyruvate => phenylalanine (M00024)
- Riboflavin biosynthesis, plants and bacteria, GTP => riboflavin/FMN/FAD (M00125)
- Histidine biosynthesis, PRPP => histidine (M00026)
- Ornithine biosynthesis, glutamate => ornithine (M00028)
- Pyrimidine degradation, uracil => beta-alanine, thymine => 3-aminoisobutanoate (M00046)
- De novo purine biosynthesis, PRPP + glutamine => IMP (M00048)
- Adenine ribonucleotide biosynthesis, IMP => ADP,ATP (M00049)
- Guanine ribonucleotide biosynthesis, IMP => GDP,GTP (M00050)
- Pyrimidine ribonucleotide biosynthesis, UMP => UDP/UTP,CDP/CTP (M00052)
- Cytochrome c oxidase, cbb3-type (M00156)
- Deoxyribonucleotide biosynthesis, ADP/GDP/CDP/UDP => dATP/dGTP/dCTP/dUTP (M00053)
- Leucine degradation, leucine => acetoacetate + acetyl-CoA (M00036)
- Tyrosine biosynthesis, chorismate => arogenate => tyrosine (M00040)
- beta-Oxidation, acyl-CoA synthesis (M00086)
- CMP-KDO biosynthesis, ribulose-5P => CMP-KDO (M00063)
- Tyrosine degradation, tyrosine => homogentisate (M00044)
- Histidine degradation, histidine => N-formiminoglutamate => glutamate (M00045)
- NADH:quinone oxidoreductase, prokaryotes (M00144)
- Succinate dehydrogenase, prokaryotes (M00149)
- Citrate cycle, first carbon oxidation, oxaloacetate => 2-oxoglutarate (M00010)
- Citrate cycle, second carbon oxidation, 2-oxoglutarate => oxaloacetate (M00011)
- Glyoxylate cycle (M00012)
- Glycolysis, core module involving three-carbon compounds (M00002)
- Gluconeogenesis, oxaloacetate => fructose-6P (M00003)
- Pentose phosphate pathway (Pentose phosphate cycle) (M00004)
- PRPP biosynthesis, ribose-5P => PRPP (M00005)
- Pentose phosphate pathway, oxidative phase, glucose-6P => ribulose-5P (M00006)
- NAD biosynthesis, aspartate => quinolinate => NAD (M00115)
- Ubiquinone biosynthesis, prokaryotes, chorismate (+ polyprenyl-PP) => ubiquinol (M00117)
- Glutathione biosynthesis, glutamate => glutathione (M00118)
- Pentose phosphate pathway, non-oxidative phase, fructose-6P => ribose-5P (M00007)
- Entner-Doudoroff pathway, glucose-6P => glyceraldehyde-3P + pyruvate (M00008)
- Citrate cycle (TCA cycle, Krebs cycle) (M00009)
- Proline biosynthesis, glutamate => proline (M00015)
- Lysine biosynthesis, succinyl-DAP pathway, aspartate => lysine (M00016)
- Threonine biosynthesis, aspartate => homoserine => threonine (M00018)
- Coenzyme A biosynthesis, pantothenate => CoA (M00120)
- Heme biosynthesis, plants and bacteria, glutamate => heme (M00121)
- Cobalamin biosynthesis, cobyrinate a,c-diamide => cobalamin (M00122)
- Biotin biosynthesis, pimeloyl-ACP/CoA => biotin (M00123)
- Pyridoxal phosphate biosynthesis, erythrose-4P => pyridoxal-P (M00124)
- Assimilatory sulfate reduction, sulfate => H2S (M00176)
- Cytochrome bc1 complex respiratory unit (M00151)
- Cytochrome c oxidase, prokaryotes (M00155)
- UDP-Glc biosynthesis, Glc => UDP-Glc (M00549)
- Betaine biosynthesis, choline => betaine (M00555)
- Glycine cleavage system (M00621)
- Cytochrome o ubiquinol oxidase (M00417)
- Benzoate degradation, benzoate => catechol / methylbenzoate => methylcatechol (M00551)
- Catechol ortho-cleavage, catechol => 3-oxoadipate (M00568)
- Isoleucine biosynthesis, threonine => 2-oxobutanoate => isoleucine (M00570)
- F-type ATPase, prokaryotes and chloroplasts (M00157)
- Leucine biosynthesis, 2-oxoisovalerate => 2-oxoisocaproate (M00432)
- Fatty acid biosynthesis, initiation (M00082)
- Fatty acid biosynthesis, elongation (M00083)
- CAM (Crassulacean acid metabolism), dark (M00168)
- Pyruvate oxidation, pyruvate => acetyl-CoA (M00307)
- beta-Oxidation (M00087)
- Phosphatidylethanolamine (PE) biosynthesis, PA => PS => PE (M00093)
- Arginine biosynthesis, ornithine => arginine (M00844)
- Siroheme biosynthesis, glutamyl-tRNA => siroheme (M00846)
- dTDP-L-Rha biosynthesis, Glc-1P => dTDP-L-Rha (M00793)
- Arginine succinyltransferase pathway, arginine => glutamate (M00879)
- Lipoic acid biosynthesis, plants and bacteria, octanoyl-ACP => dihydrolipoyl-E2/H (M00881)
- Molybdenum cofactor biosynthesis, GTP => molybdenum cofactor (M00880)
- Pyrimidine deoxyribonucleotide biosynthesis, UDP => dTTP (M00938)
- Betaine degradation, bacteria, betaine => pyruvate (M00975)
- Hydroxyproline degradation, trans-4-hydroxy-L-proline => 2-oxoglutarate (M00948)
- Proline degradation, proline => glutamate (M00970)
- Lysine degradation, bacteria, L-lysine => glutarate => succinate/acetyl-CoA (M00957)
- Guanine ribonucleotide degradation, GMP => Urate (M00959)
- Lysine degradation, bacteria, L-lysine => D-lysine => succinate (M00960)
- UDP-GlcNAc biosynthesis, prokaryotes, Fru-6P => UDP-GlcNAc (M00909)
- Adenine ribonucleotide degradation, AMP => Urate (M00958)
- Ectoine degradation, ectoine => aspartate (M00919)
- UDP-MurNAc biosynthesis, Fru-6P => UDP-MurNAc (M00995)
- PreQ1 biosynthesis, GTP => 7-Aminomethyl-7-deazaguanine (M00988)
- UDP-QuiNAc biosynthesis, UDP-GlcNAc => UDP-QuiNAc (M01009)
- UDP-MurNAc biosynthesis, anhMurNAc => UDP-MurNAc (M00996)
- Methylcitrate cycle (M00982)
- GDP-Man biosynthesis, Fru-6P => GDP-Man (M01000)
- GDP-6-deoxy-Tal biosynthesis, GDP-Man => GDP-6-deoxy-Tal (M01019)

Related pathways:
- Glycolysis / Gluconeogenesis; Citrate cycle (TCA cycle); Pentose phosphate pathway; Pentose and glucuronate interconversions; Fructose and mannose metabolism; Galactose metabolism; Ascorbate and aldarate metabolism; Fatty acid biosynthesis; Fatty acid degradation; Ubiquinone and other terpenoid-quinone biosynthesis; Oxidative phosphorylation; Arginine biosynthesis; Purine metabolism; Pyrimidine metabolism; Alanine, aspartate and glutamate metabolism; Glycine, serine and threonine metabolism; Monobactam biosynthesis; Cysteine and methionine metabolism; Valine, leucine and isoleucine degradation; Valine, leucine and isoleucine biosynthesis; Lysine biosynthesis; Lysine degradation; Arginine and proline metabolism; Carbapenem biosynthesis; Histidine metabolism; Tyrosine metabolism; Phenylalanine metabolism; Chlorocyclohexane and chlorobenzene degradation; Benzoate degradation; Fluorobenzoate degradation; Tryptophan metabolism; Phenylalanine, tyrosine and tryptophan biosynthesis; Novobiocin biosynthesis; beta-Alanine metabolism; Taurine and hypotaurine metabolism; Phosphonate and phosphinate metabolism; Selenocompound metabolism; Cyanoamino acid metabolism; D-Amino acid metabolism; Glutathione metabolism; Starch and sucrose metabolism; Amino sugar and nucleotide sugar metabolism; Streptomycin biosynthesis; Polyketide sugar unit biosynthesis; Acarbose and validamycin biosynthesis; Lipopolysaccharide biosynthesis; O-Antigen nucleotide sugar biosynthesis; Exopolysaccharide biosynthesis; Peptidoglycan biosynthesis; Teichoic acid biosynthesis; Glycerolipid metabolism; Inositol phosphate metabolism; Glycerophospholipid metabolism; Ether lipid metabolism; alpha-Linolenic acid metabolism; Pyruvate metabolism; Xylene degradation; Toluene degradation; Polycyclic aromatic hydrocarbon degradation; Chloroalkane and chloroalkene degradation; Naphthalene degradation; Aminobenzoate degradation; Glyoxylate and dicarboxylate metabolism; Nitrotoluene degradation; Propanoate metabolism; Ethylbenzene degradation; Styrene degradation; Butanoate metabolism; C5-Branched dibasic acid metabolism; One carbon pool by folate; Methane metabolism; Carbon fixation by Calvin cycle; Other carbon fixation pathways; Thiamine metabolism; Riboflavin metabolism; Vitamin B6 metabolism; Nicotinate and nicotinamide metabolism; Pantothenate and CoA biosynthesis; Biotin metabolism; Lipoic acid metabolism; Folate biosynthesis; Atrazine degradation; Porphyrin metabolism; Terpenoid backbone biosynthesis; Carotenoid biosynthesis; Pinene, camphor and geraniol degradation; Nitrogen metabolism; Sulfur metabolism; Caprolactam degradation; Degradation of flavonoids; Biosynthesis of various plant secondary metabolites; Biosynthesis of unsaturated fatty acids
